# Starch and sucrose metabolism - Edwardsiella sp. EA181011
KEGG pathway edw00500
Organism: Edwardsiella sp. EA181011 (Prokaryotes > Bacteria > Enterobacteria > Edwardsiella)
Genes are placed on KEGG's reference pathway by orthology. The organism may not use every step.
Only part of this genome's gene assignments is listed here.
Class: Metabolism > Carbohydrate metabolism

[Glycogen biosynthesis, glucose-1P => glycogen/starch (module M00854, complete in this genome)]
(1) D-Glucose 1-phosphate => UDP-glucose. UTP + D-Glucose 1-phosphate <=> Diphosphate + UDP-glucose (R00289, EC 2.7.7.9). Catalysed by UTP--glucose-1-phosphate uridylyltransferase: QY76_12410, QY76_14265.
(2) UDP-glucose => Amylose. Reaction R00292.
(3) From the substrate of step 1: D-Glucose 1-phosphate => ADP-glucose. ATP + D-Glucose 1-phosphate <=> Diphosphate + ADP-glucose (R00948, EC 2.7.7.27). Catalysed by glucose-1-phosphate adenylyltransferase: glgC (QY76_03935), QY76_03950.
(4) ADP-glucose => Amylose. ADP-glucose + Amylose <=> ADP + Amylose (R02421, EC 2.4.1.21). Catalysed by starch synthase: glgA (QY76_03930).
(5) Amylose <=> Starch (R02110, EC 2.4.1.18). Catalysed by 1,4-alpha-glucan branching enzyme: QY76_03945.

[Glycogen degradation, glycogen => glucose-6P (module M00855, partly present)]
(1) Starch => D-Glucose 1-phosphate. Starch + Orthophosphate <=> Amylose + D-Glucose 1-phosphate (R02111, EC 2.4.1.1). Catalysed by glycogen phosphorylase: QY76_03925, QY76_03960, QY76_07095; glycogen debranching enzyme: QY76_03940.
(2) D-Glucose 1-phosphate <=> D-Glucose 6-phosphate (R08639, EC 5.4.2.2). Catalysed by phosphoglucomutase: QY76_07490.

[Further reactions]
* D-Glucose => D-Glucose 6-phosphate. ATP + D-Glucose <=> ADP + D-Glucose 6-phosphate (R00299, EC 2.7.1.2). Catalysed by glucokinase: glk (QY76_14465).
* D-Glucose 6-phosphate <=> D-Fructose 6-phosphate (R00771, EC 5.3.1.9). Catalysed by glucose-6-phosphate isomerase: pgi (QY76_01795).
* Cellobiose => D-Glucose. Cellobiose + H2O <=> 2 D-Glucose (R00306, EC 3.2.1.21). Catalysed by beta-glucosidase: QY76_02660, QY76_05995, QY76_08505.
* Cellodextrin => Cellobiose + D-Glucose. Cellodextrin + (n-2) H2O <=> (n-2) D-Glucose + Cellobiose (R02887, EC 3.2.1.21). Catalysed by beta-glucosidase: QY76_02660, QY76_05995, QY76_08505.
* Maltose => D-Glucose. Maltose + H2O <=> 2 D-Glucose (R00028, EC 3.2.1.20). Catalysed by alpha-glucosidase: QY76_15415.
* Maltose => Maltose 6'-phosphate. Protein N(pi)-phospho-L-histidine + Maltose <=> Protein histidine + Maltose 6'-phosphate (R04111, EC 2.7.1.208). Catalysed by maltose/glucose PTS system EIICB component: QY76_06460.
* Sucrose => D-Glucose + D-Fructose. Sucrose + H2O <=> D-Fructose + D-Glucose (R00801, EC 3.2.1.20). Catalysed by alpha-glucosidase: QY76_15415.
* D-Fructose => D-Fructose 6-phosphate. ATP + D-Fructose <=> ADP + D-Fructose 6-phosphate (R00760, EC 2.7.1.4). Catalysed by fructokinase: QY76_14870.
* UDP-glucose => Cellulose. UDP-glucose + Cellulose <=> UDP + Cellulose (R02889, EC 2.4.1.12). Catalysed by cellulose synthase (UDP-forming): bcsA (QY76_03580).
* beta-D-Glucoside => D-Glucose. beta-D-Glucoside + H2O <=> D-Glucose + ROH (R03527, EC 3.2.1.21). Catalysed by beta-glucosidase: QY76_02660, QY76_05995, QY76_08505.

[Modules complete in this genome]
* Glycogen biosynthesis, glucose-1P => glycogen/starch (M00854)
